Cardiolipin Biosynthesis CL(13:0/20:0/24:0/i-24:0) (PW197549)

Organism: Homo sapiens
Category: Metabolic

Summary
Cardiolipin (CL) is an important component of the inner mitochondrial membrane where it constitutes about 20% of the total lipid composition. It is essential for the optimal function of numerous enzymes that are involved in mitochondrial energy metabolism (Wikipedia). Cardiolipin biosynthesis occurs mainly in the mitochondria, but there also exists an alternative synthesis route for CDP-diacylglycerol that takes place in the endoplasmic reticulum. This second route may supplement this pathway. All membrane-localized enzymes are coloured dark green in the image. First, dihydroxyacetone phosphate (or glycerone phosphate) from glycolysis is used by the cytosolic enzyme glycerol-3-phosphate dehydrogenase [NAD(+)] to synthesize sn-glycerol 3-phosphate. Second, the mitochondrial outer membrane enzyme glycerol-3-phosphate acyltransferase esterifies an acyl-group to the sn-1 position of sn-glycerol 3-phosphate to form 1-acyl-sn-glycerol 3-phosphate (lysophosphatidic acid or LPA). Third, the enzyme 1-acyl-sn-glycerol-3-phosphate acyltransferase converts LPA into phosphatidic acid (PA or 1,2-diacyl-sn-glycerol 3-phosphate) by esterifying an acyl-group to the sn-2 position of the glycerol backbone. PA is then transferred to the inner mitochondrial membrane to continue cardiolipin synthesis. Fourth, magnesium-dependent phosphatidate cytidylyltransferase catalyzes the conversion of PA into CDP-diacylglycerol. Fifth, CDP-diacylglycerol--glycerol-3-phosphate 3-phosphatidyltransferase synthesizes phosphatidylglycerophosphate (PGP). Sixth, phosphatidylglycerophosphatase and protein-tyrosine phosphatase dephosphorylates PGP to form phosphatidylglycerol (PG). Last, cardiolipin synthase catalyzes the synthesis of cardiolipin by transferring a phosphatidyl group from a second CDP-diacylglycerol to PG. It requires a divalent metal cation cofactor.

References
PMID 16678169, PMID 21173190, PMID 22409430, PMID 18238778, PMID 16460752